Cardiolipin Biosynthesis CL(13:0/23:0/23:0/25:0) (SMP0195982, PW197675)

Organism: Homo sapiens
Category: Metabolite Pathway / Metabolic

Reactions among these elements
1. Dihydroxyacetone phosphate + NADH => Glycerol 3-phosphate + NAD; catalyst: Glycerol-3-phosphate dehydrogenase [NAD(+)], cytoplasmic (GPD1)

Proteins
Glycerol-3-phosphate dehydrogenase [NAD(+)], cytoplasmic (GPD1, P21695); 1-Acyl-sn-glycerol-3-phosphate acyltransferase epsilon (AGPAT5, Q9NUQ2); Phosphatidate cytidylyltransferase 2 (CDS2, O95674); CDP-diacylglycerol--glycerol-3-phosphate 3-phosphatidyltransferase, mitochondrial (PGS1, Q32NB8); Phosphatidylglycerophosphatase and protein-tyrosine phosphatase 1 (PTPMT1, Q8WUK0); Glycerol-3-phosphate acyltransferase

Genes in the diagram
GPAM

Metabolites
Coenzyme A; Cytidine monophosphate; Cytidine triphosphate; Dihydroxyacetone phosphate; Glycerol 3-phosphate; Hydrogen Ion; NAD; NADH; PG(16:0/16:0); Phosphate; Pyrophosphate; Tridecanoyl-CoA; Water

Description
Cardiolipin (CL) is an important component of the inner mitochondrial membrane where it constitutes about 20% of the total lipid composition. It is essential for the optimal function of numerous enzymes that are involved in mitochondrial energy metabolism (Wikipedia). Cardiolipin biosynthesis occurs mainly in the mitochondria, but there also exists an alternative synthesis route for CDP-diacylglycerol that takes place in the endoplasmic reticulum. This second route may supplement this pathway. All membrane-localized enzymes are coloured dark green in the image. First, dihydroxyacetone phosphate (or glycerone phosphate) from glycolysis is used by the cytosolic enzyme glycerol-3-phosphate dehydrogenase [NAD(+)] to synthesize sn-glycerol 3-phosphate. Second, the mitochondrial outer membrane enzyme glycerol-3-phosphate acyltransferase esterifies an acyl-group to the sn-1 position of sn-glycerol 3-phosphate to form 1-acyl-sn-glycerol 3-phosphate (lysophosphatidic acid or LPA). Third, the enzyme 1-acyl-sn-glycerol-3-phosphate acyltransferase converts LPA into phosphatidic acid (PA or 1,2-diacyl-sn-glycerol 3-phosphate) by esterifying an acyl-group to the sn-2 position of the glycerol backbone. PA is then transferred to the inner mitochondrial membrane to continue cardiolipin synthesis. Fourth, magnesium-dependent phosphatidate cytidylyltransferase catalyzes the conversion of PA into CDP-diacylglycerol. Fifth, CDP-diacylglycerol--glycerol-3-phosphate 3-phosphatidyltransferase synthesizes phosphatidylglycerophosphate (PGP). Sixth, phosphatidylglycerophosphatase and protein-tyrosine phosphatase dephosphorylates PGP to form phosphatidylglycerol (PG). Last, cardiolipin synthase catalyzes the synthesis of cardiolipin by transferring a phosphatidyl group from a second CDP-diacylglycerol to PG. It requires a divalent metal cation cofactor.

References
PMID 16678169, PMID 21173190, PMID 22409430, PMID 16460752, PMID 24549054, PMID 7772607, PMID 14702039, PMID 17974005